One subsystem of Gut microbiome atlas model msp_0390, a genome-scale metabolic model of Bacteroides sp. CAG:1076 (metagenomic species pangenome msp_0390): 3 reactions.
The model file names no subsystems; reactions are grouped by the subsystem or pathway that their identifiers have in BiGG, VMH, KEGG or MetaCyc, so a group may be only a fragment of its pathway.

1. rxn07804, EC 1.-.-.-
   2 NADPH + 2 H+ + Trinitrotoluene → H2O + 2 NADP + 4-Hydroxylamino-2,6-dinitrotoluene  (cytosol)

2. rxn07807, EC 1.-.-.-
   2 NADH + 2 H+ + Trinitrotoluene → H2O + 2 NAD + 4-Hydroxylamino-2,6-dinitrotoluene  (cytosol)

3. rxn07832, EC 1.-.-.-
   2 NADH + 2 H+ + Trinitrotoluene ⇌ H2O + 2 NAD + 2-Hydroxylamino-4,6-dinitrotoluene  (cytosol)

Subsystem: Nitrotoluene degradation